Arginine and proline metabolism in an organism or community that the file does not name
Subsystem of SRR9222138.asm1 (Gibbons-Lab/2021_microbiome_course_data), a genome-scale metabolic model of an organism or community that the file does not name. It holds 37 reactions and 27 genes.
The model file names no subsystems; reactions are grouped by the subsystem or pathway that their identifiers have in BiGG, VMH, KEGG or MetaCyc, so a group may be only a fragment of its pathway.

reaction | equation | compartment | EC | gene rule | PMID
Acetylglutamate kinase | N-Acetyl-L-glutamate + ATP → N-Acetyl-L-glutamyl 5-phosphate + ADP | cytosol | 2.7.2.8 | k141_31_59 | -
N-acetyl-g-glutamyl-phosphate reductase | N-Acetyl-L-glutamate 5-semialdehyde + Nicotinamide adenine dinucleotide phosphate + Phosphate ⇌ N-Acetyl-L-glutamyl 5-phosphate + H+ + Nicotinamide adenine dinucleotide phosphate - reduced | cytosol | 1.2.1.38 | k141_47_57 | -
Acetylornithine deacetylase | N2-Acetyl-L-ornithine + H2O → Acetate + Ornithine | cytosol | 3.5.1.14, 3.5.1.16 | k141_68_65 | -
Ornithine carbamoyltransferase | Carbamoyl phosphate + Ornithine ⇌ L-Citrulline + H+ + Phosphate | cytosol | 2.1.3.3 | k141_82_200 | -
Argininosuccinate synthase | L-Aspartate + ATP + L-Citrulline → AMP + N(omega)-(L-Arginino)succinate + H+ + Diphosphate | cytosol | 6.3.4.5 | k141_105_161 or k141_47_56 | -
Argininosuccinate lyase | N(omega)-(L-Arginino)succinate ⇌ L-Arginine + Fumarate | cytosol | 4.3.2.1 | k141_105_161 | -
Arginine decarboxylase | L-Arginine + H+ → Agmatine + CO2 | cytosol | 4.1.1.19 | k141_139_76 | -
Agmatinase | Agmatine + H2O → Putrescine + Urea | cytosol | 3.5.3.11 | k141_126_23 | -
Putrescine Transaminase | 2-Oxoglutarate + Putrescine → 4-Aminobutanal + L-Glutamate | cytosol | 2.6.1.29, 2.6.1.82 | k141_129_15 | -
Aminobutyraldehyde dehydrogenase | 4-Aminobutanal + H2O + Nicotinamide adenine dinucleotide → 4-Aminobutanoate + 2 H+ + Nicotinamide adenine dinucleotide - reduced | cytosol | 1.2.1.-, 1.2.1.19, 1.2.1.3 | k141_82_208 or k141_82_325 | -
4-aminobutyrate transaminase | 4-Aminobutanoate + 2-Oxoglutarate → L-Glutamate + Succinic semialdehyde | cytosol | 2.6.1.19 | k141_126_24 or k141_129_15 | -
Acetylornithine transaminase | N2-Acetyl-L-ornithine + 2-Oxoglutarate ⇌ N-Acetyl-L-glutamate 5-semialdehyde + L-Glutamate | cytosol | 2.6.1.11 | k141_126_24 or k141_47_58 | -
N-acetylornithine deacetylase | N-Acetyl-L-glutamate 5-semialdehyde + H2O → Acetate + L-Glutamate 5-semialdehyde | cytosol | - | k141_68_65 | -
Ornithine transaminase | 2-Oxoglutarate + Ornithine ⇌ L-Glutamate 5-semialdehyde + L-Glutamate | cytosol | 2.6.1.13 | k141_126_24 or k141_47_58 | -
Glutamate 5-kinase | ATP + L-Glutamate → ADP + L-Glutamate 5-phosphate | cytosol | 2.7.2.11 | k141_82_202 or k141_82_203 | -
Glutamate-5-semialdehyde dehydrogenase | L-Glutamate 5-phosphate + H+ + Nicotinamide adenine dinucleotide phosphate - reduced → L-Glutamate 5-semialdehyde + Nicotinamide adenine dinucleotide phosphate + Phosphate | cytosol | 1.2.1.41 | k141_82_202 | -
Glutamate 5 semialdehyde dehydrogenase | L-Glutamate 5-phosphate + H+ + Nicotinamide adenine dinucleotide - reduced → L-Glutamate 5-semialdehyde + Nicotinamide adenine dinucleotide + Phosphate | cytosol | 1.2.1.41 | k141_82_202 | -
Succinate-semialdehyde dehydrogenase (NAD) | H2O + Nicotinamide adenine dinucleotide + Succinic semialdehyde → 2 H+ + Nicotinamide adenine dinucleotide - reduced + Succinate | cytosol | 1.2.1.16, 1.2.1.24 | k141_82_325 | -
Succinate-semialdehyde dehydrogenase (NADP) | H2O + Nicotinamide adenine dinucleotide phosphate + Succinic semialdehyde → 2 H+ + Nicotinamide adenine dinucleotide phosphate - reduced + Succinate | cytosol | 1.2.1.16, 1.2.1.79 | k141_82_325 | -
Spermidine synthase | S-Adenosylmethioninamine + Putrescine → 5-Methylthioadenosine + H+ + Spermidine | cytosol | 2.5.1.16 | - | -
5  methylthioadenosine phosphorylase | 5-Methylthioadenosine + Phosphate → 5-Methylthio-5-deoxy-D-ribose 1-phosphate + Adenine | cytosol | 2.4.2.28 | k141_101_124 | -
5-methylthioribose-1-phosphate isomerase | 5-Methylthio-5-deoxy-D-ribose 1-phosphate ⇌ 5-Methylthio-5-deoxy-D-ribulose 1-phosphate | cytosol | 5.3.1.23 | k141_82_184 | -
5-Methylthio-5-deoxy-D-ribulose 1-phosphate dehydratase | 5-Methylthio-5-deoxy-D-ribulose 1-phosphate → 2,3-diketo-5-methylthio-1-phosphopentane + H2O | cytosol | 4.2.1.109 | - | -
2,3-diketo-5-methylthio-1-phosphopentane degradation reaction | 2,3-diketo-5-methylthio-1-phosphopentane + 3 H2O + 2 Nicotinamide adenine dinucleotide → 2-keto-4-methylthiobutyrate + Formate + 4 H+ + 2 Nicotinamide adenine dinucleotide - reduced + Phosphate | cytosol | - | - | -
L Arginine pyruvate transaminase | L-Arginine + Pyruvate ⇌ 2-Oxoarginine + L-Alanine | cytosol | 2.6.1.84 | k141_61_28 | -
Ornithine Decarboxylase | H+ + Ornithine → CO2 + Putrescine | cytosol | 4.1.1.17 | k141_129_126 | -
Ornithine cyclodeaminase | Ornithine ⇌ Ammonium + L-Proline | cytosol | 4.3.1.12 | - | -
Proline oxidase  L proline  NAD | Nicotinamide adenine dinucleotide + L-Proline → 1-Pyrroline-5-carboxylate + 2 H+ + Nicotinamide adenine dinucleotide - reduced | cytosol | 1.5.1.2, 1.5.99.8 | k141_82_209 | -
1-pyrroline-5-carboxylate dehydrogenase | 1-Pyrroline-5-carboxylate + 2 H2O + Nicotinamide adenine dinucleotide → L-Glutamate + H+ + Nicotinamide adenine dinucleotide - reduced | cytosol | 1.2.1.88, 1.5.1.12 | k141_82_208 | -
Proline dehydrogenase | Flavin adenine dinucleotide oxidized + L-Proline → 1-Pyrroline-5-carboxylate + Flavin adenine dinucleotide reduced + H+ | cytosol | 1.5.-.-, 1.5.99.8 | k141_82_208 | -
Adenosylmethionine decarboxylase | S-Adenosyl-L-methionine + H+ → S-Adenosylmethioninamine + CO2 | cytosol | 4.1.1.50 | k141_82_132 | -
Aminopeptidase (pro-gly) | H2O + L-Prolinylglycine → Glycine + L-Proline | cytosol | - | k141_87_3 | -
Carbamoyl-phosphate synthase (glutamine-hydrolysing) | 2 ATP + L-Glutamine + H2O + Bicarbonate → 2 ADP + Carbamoyl phosphate + L-Glutamate + 2 H+ + Phosphate | cytosol | 6.3.5.5 | k141_32_35 or k141_32_36 or (k141_32_35 and k141_32_36) or (k141_32_35 and k141_96_76) or (k141_32_36 and k141_61_99) | -
Trans-4-Hydroxy-L-proline:NAD+ 5-oxidoreductase Arginine and proline metabolism EC:1.5.1.2 | Trans 4 Hydroxy L proline + Nicotinamide adenine dinucleotide ⇌ L 1 Pyrroline 3 hydroxy 5 carboxylate + 2 H+ + Nicotinamide adenine dinucleotide - reduced | cytosol | 1.5.1.12, 1.5.1.2 | - | -
L-1-pyrroline-3-hydroxy-5-carboxylate dehydrogenase | L 1 Pyrroline 3 hydroxy 5 carboxylate + 2 H2O + Nicotinamide adenine dinucleotide → L erythro 4 Hydroxyglutamate + H+ + Nicotinamide adenine dinucleotide - reduced | cytosol | 1.2.1.88, 1.5.1.12 | - | -
L erythro 4 Hydroxyglutamate2 oxoglutarate aminotransferase | 2-Oxoglutarate + L erythro 4 Hydroxyglutamate → 4 Hydroxy 2 oxoglutarate + L-Glutamate | cytosol | 2.6.1.23 | k141_129_130 or k141_61_28 | -
5-methylthioribose kinase | 5-Methylthio-D-ribose + ATP → 5-Methylthio-5-deoxy-D-ribose 1-phosphate + ADP + H+ | cytosol | 2.7.1.100 | k141_82_184 | -